One subsystem of AGORA2 Salmonella enterica subsp enterica serovar Typhimurium str T000240, a genome-scale metabolic model of Salmonella enterica subsp enterica serovar Typhimurium str T000240, version 2.01: 132 reactions and 11 genes.

- 10-methyl-trans-undec-2-enoyl-ACP + H+ + NADH → 10-methyl-undecanoyl-ACP + NAD+ in the cytosol. 10-methyl-trans-undec-2-enoyl-ACPNAD+ oxidoreductase (A-specific) (EC 1.3.1.9), encoded by AX02_RS12695.
- 10-methyl-undecanoyl-ACP + H+ + Malonyl-[acyl-carrier protein] → 12-methyl-3-oxo-tridecanoyl-ACP + acyl carrier protein + CO2 in the cytosol. 10-methyl-undecanoyl-ACPmalonyl-[acyl-carrier-protein] C-acyltransferase (decarboxylating) (EC 2.3.1.41), encoded by AX02_RS09980 and AX02_RS10000.
- 12-methyl-3-oxo-tridecanoyl-ACP + H+ + NADPH ⇌ 12-methyl-3-hydroxy-tridecanoyl-ACP + NADP+ in the cytosol. 12-methyl-3-oxo-tridecanoyl-ACPNADP+ oxidoreductase (EC 1.1.1.100), encoded by AX02_RS09990.
- acyl carrier protein + CO2 + H2O + Myristoyl-ACP (n-C14:0ACP) + 2 NADP+ → Dodecanoyl-ACP (n-C12:0ACP) + 3 H+ + Malonyl-[acyl-carrier protein] + 2 NADPH in the cytosol. Fatty-acyl-ACP synthase (n-C14:0ACP), reversed, no gene assigned.
- Dodecanoyl-ACP (n-C12:0ACP) + H+ + Malonyl-[acyl-carrier protein] → 3-Oxotetradecanoyl-[acyl-carrier protein] + acyl carrier protein + CO2 in the cytosol. 3-oxoacyl-[acyl-carrier-protein] synthase (n-C14:0) (EC 2.3.1.41), encoded by (AX02_RS09980 and AX02_RS10000) or AX02_RS16675.
- 3-Oxotetradecanoyl-[acyl-carrier protein] + H+ + NADPH ⇌ (R)-3-Hydroxytetradecanoyl-[acyl-carrier protein] + NADP+ in the cytosol. 3-oxoacyl-[acyl-carrier-protein] reductase (n-C14:0) (EC 1.1.1.100), encoded by AX02_RS09990.
- (R)-3-Hydroxytetradecanoyl-[acyl-carrier protein] → H2O + trans-Tetradec-2-enoyl-[acyl-carrier protein] in the cytosol. 3-hydroxyacyl-[acyl-carrier-protein] dehydratase (n-C14:0) (EC 4.2.1.59), no gene assigned.
- H+ + NADH + trans-Tetradec-2-enoyl-[acyl-carrier protein] → Myristoyl-ACP (n-C14:0ACP) + NAD+ in the cytosol. enoyl-[acyl-carrier-protein] reductase (NADH) (n-C14:0) (EC 1.3.1.9), encoded by AX02_RS12695.
- H+ + Malonyl-[acyl-carrier protein] + Myristoyl-ACP (n-C14:0ACP) → 3-Oxohexadecanoyl-[acyl-carrier protein] + acyl carrier protein + CO2 in the cytosol. 3-oxoacyl-[acyl-carrier-protein] synthase (n-C16:0) (EC 2.3.1.41), encoded by (AX02_RS10000 and AX02_RS09980) or AX02_RS16675.
- 3-Oxohexadecanoyl-[acyl-carrier protein] + H+ + NADPH ⇌ R-3-hydroxypalmitoyl-[acyl-carrier protein] + NADP+ in the cytosol. 3-oxoacyl-[acyl-carrier-protein] reductase (n-C16:0) (EC 1.1.1.100), encoded by AX02_RS09990.
- R-3-hydroxypalmitoyl-[acyl-carrier protein] → H2O + trans-Hexadec-2-enoyl-[acyl-carrier protein] in the cytosol. 3-hydroxyacyl-[acyl-carrier-protein] dehydratase (n-C16:0) (EC 4.2.1.59), no gene assigned.
- H+ + NADH + trans-Hexadec-2-enoyl-[acyl-carrier protein] → NAD+ + Palmitoyl-ACP (n-C16:0ACP) in the cytosol. enoyl-[acyl-carrier-protein] reductase (NADH) (n-C16:0) (EC 1.3.1.9), encoded by AX02_RS12695.
- H+ + Malonyl-[acyl-carrier protein] + Palmitoyl-ACP (n-C16:0ACP) → 3-Oxooctadecanoyl-[acyl-carrier protein] + acyl carrier protein + CO2 in the cytosol. 3-oxoacyl-[acyl-carrier-protein] synthase (n-C18:0) (EC 2.3.1.41), encoded by AX02_RS10000 and AX02_RS09980.
- 3-Oxooctadecanoyl-[acyl-carrier protein] + H+ + NADPH ⇌ (R)-3-Hydroxyoctadecanoyl-[acyl-carrier protein] + NADP+ in the cytosol. 3-oxoacyl-[acyl-carrier-protein] reductase (n-C18:0) (EC 1.1.1.100), encoded by AX02_RS09990.
- (R)-3-Hydroxyoctadecanoyl-[acyl-carrier protein] → H2O + trans-octadec-2-enoyl-[acyl-carrier protein] in the cytosol. 3-hydroxyacyl-[acyl-carrier-protein] dehydratase (n-C18:0) (EC 4.2.1.59), no gene assigned.
- H+ + NADH + trans-octadec-2-enoyl-[acyl-carrier protein] → NAD+ + Octadecanoyl-ACP (n-C18:0ACP) in the cytosol. enoyl-[acyl-carrier-protein] reductase (NADH) (n-C18:0) (EC 1.3.1.9), encoded by AX02_RS12695.
- H+ + Malonyl-[acyl-carrier protein] + Octanoyl-ACP (n-C8:0ACP) → 3-Oxodecanoyl-[acyl-carrier protein] + acyl carrier protein + CO2 in the cytosol. 3-oxoacyl-[acyl-carrier-protein] synthase (n-C10:0) (EC 2.3.1.41), encoded by (AX02_RS09980 and AX02_RS10000) or AX02_RS16675.
- 3-Oxodecanoyl-[acyl-carrier protein] + H+ + NADPH ⇌ (R)-3-Hydroxydecanoyl-[acyl-carrier protein] + NADP+ in the cytosol. 3-oxoacyl-[acyl-carrier-protein] reductase (n-C10:0) (EC 1.1.1.100), encoded by AX02_RS09990.
- (R)-3-Hydroxydecanoyl-[acyl-carrier protein] → H2O + trans-Dec-2-enoyl-[acyl-carrier protein] in the cytosol. 3-hydroxyacyl-[acyl-carrier-protein] dehydratase (n-C10:0) (EC 4.2.1.59), no gene assigned.
- H+ + NADH + trans-Dec-2-enoyl-[acyl-carrier protein] → Decanoyl-ACP (n-C10:0ACP) + NAD+ in the cytosol. enoyl-[acyl-carrier-protein] reductase (NADH) (n-C10:0) (EC 1.3.1.9), encoded by AX02_RS12695.
- Decanoyl-ACP (n-C10:0ACP) + H+ + Malonyl-[acyl-carrier protein] → 3-Oxododecanoyl-[acyl-carrier protein] + acyl carrier protein + CO2 in the cytosol. 3-oxoacyl-[acyl-carrier-protein] synthase (n-C12:0) (EC 2.3.1.41), encoded by (AX02_RS09980 and AX02_RS10000) or AX02_RS16675.
- 3-Oxododecanoyl-[acyl-carrier protein] + H+ + NADPH ⇌ (R)-3-Hydroxydodecanoyl-[acyl-carrier protein] + NADP+ in the cytosol. 3-oxoacyl-[acyl-carrier-protein] reductase (n-C12:0) (EC 1.1.1.100), encoded by AX02_RS09990.
- (R)-3-Hydroxydodecanoyl-[acyl-carrier protein] → H2O + trans-Dodec-2-enoyl-[acyl-carrier protein] in the cytosol. 3-hydroxyacyl-[acyl-carrier-protein] dehydratase (n-C12:0) (EC 4.2.1.59), no gene assigned.
- H+ + NADH + trans-Dodec-2-enoyl-[acyl-carrier protein] → Dodecanoyl-ACP (n-C12:0ACP) + NAD+ in the cytosol. enoyl-[acyl-carrier-protein] reductase (NADH) (n-C12:0) (EC 1.3.1.9), encoded by AX02_RS12695.
- 10-methyl-dodecanoyl-ACP + H+ + Malonyl-[acyl-carrier protein] → 12-methyl-3-oxo-tetra-decanoyl-ACP + acyl carrier protein + CO2 in the cytosol. 10-methyl-dodecanoyl-ACPmalonyl-[acyl-carrier-protein] C-acyltransferase (decarboxylating) (EC 2.3.1.41), encoded by AX02_RS10000 and AX02_RS09980.
- 12-methyl-3-oxo-tetra-decanoyl-ACP + H+ + NADPH ⇌ 12-methyl-3-hydroxy-tetra-decanoyl-ACP + NADP+ in the cytosol. 12-methyl-3-oxo-tetra-decanoyl-ACPNADP+ oxidoreductase (EC 1.1.1.100), encoded by AX02_RS09990.
- 12-methyl-3-hydroxy-tetra-decanoyl-ACP → 12-methyl-trans-tetra-dec-2-enoyl-ACP + H2O in the cytosol. 12-methyl-3-hydroxy-tetra-decanoyl-ACP hydro-lyase (EC 4.2.1.59), no gene assigned.
- 12-methyl-trans-tetra-dec-2-enoyl-ACP + H+ + NADH → 12-methyl-tetra-decanoyl-ACP + NAD+ in the cytosol. 12-methyl-trans-tetra-dec-2-enoyl-ACPNAD+ oxidoreductase (A-specific) (EC 1.3.1.9), encoded by AX02_RS12695.
- 12-methyl-tetra-decanoyl-ACP + H+ + Malonyl-[acyl-carrier protein] → 14-methyl-3-oxo-hexa-decanoyl-ACP + acyl carrier protein + CO2 in the cytosol. 12-methyl-tetra-decanoyl-ACPmalonyl-[acyl-carrier-protein] C-acyltransferase (decarboxylating) (EC 2.3.1.41), encoded by AX02_RS09980 and AX02_RS10000.
- 14-methyl-3-oxo-hexa-decanoyl-ACP + H+ + NADPH ⇌ 14-methyl-3-hydroxy-hexa-decanoyl-ACP + NADP+ in the cytosol. 14-methyl-3-oxo-hexa-decanoyl-ACPNADP+ oxidoreductase (EC 1.1.1.100), encoded by AX02_RS09990.
- 14-methyl-3-hydroxy-hexa-decanoyl-ACP → 14-methyl-trans-hexa-dec-2-enoyl-ACP + H2O in the cytosol. 14-methyl-3-hydroxy-hexa-decanoyl-ACP hydro-lyase (EC 4.2.1.59), no gene assigned.
- 14-methyl-trans-hexa-dec-2-enoyl-ACP + H+ + NADH → 14-methyl-hexa-decanoyl-ACP + NAD+ in the cytosol. 14-methyl-trans-hexa-dec-2-enoyl-ACPNAD+ oxidoreductase (A-specific) (EC 1.3.1.9), encoded by AX02_RS12695.
- 11-methyl-dodecanoyl-ACP + H+ + Malonyl-[acyl-carrier protein] → 13-methyl-3-oxo-tetra-decanoyl-ACP + acyl carrier protein + CO2 in the cytosol. 11-methyl-dodecanoyl-ACPmalonyl-[acyl-carrier-protein] C-acyltransferase (decarboxylating) (EC 2.3.1.41), encoded by AX02_RS09980 and AX02_RS10000.
- 13-methyl-3-oxo-tetra-decanoyl-ACP + H+ + NADPH ⇌ 13-methyl-3-hydroxy-tetra-decanoyl-ACP + NADP+ in the cytosol. 13-methyl-3-oxo-tetra-decanoyl-ACPNADP+ oxidoreductase (EC 1.1.1.100), encoded by AX02_RS09990.
- 13-methyl-3-hydroxy-tetra-decanoyl-ACP → 13-methyl-trans-tetra-dec-2-enoyl-ACP + H2O in the cytosol. 13-methyl-3-hydroxy-tetra-decanoyl-ACP hydro-lyase (EC 4.2.1.59), no gene assigned.
- 13-methyl-trans-tetra-dec-2-enoyl-ACP + H+ + NADH → 13-methyl-tetra-decanoyl-ACP + NAD+ in the cytosol. 13-methyl-trans-tetra-dec-2-enoyl-ACPNAD+ oxidoreductase (A-specific) (EC 1.3.1.9), encoded by AX02_RS12695.
- 13-methyl-tetra-decanoyl-ACP + H+ + Malonyl-[acyl-carrier protein] → 15-methyl-3-oxo-hexa-decanoyl-ACP + acyl carrier protein + CO2 in the cytosol. 13-methyl-tetra-decanoyl-ACPmalonyl-[acyl-carrier-protein] C-acyltransferase (decarboxylating) (EC 2.3.1.41), encoded by AX02_RS09980 and AX02_RS10000.
- 15-methyl-3-oxo-hexa-decanoyl-ACP + H+ + NADPH ⇌ 15-methyl-3-hydroxy-hexa-decanoyl-ACP + NADP+ in the cytosol. 15-methyl-3-oxo-hexa-decanoyl-ACPNADP+ oxidoreductase (EC 1.1.1.100), encoded by AX02_RS09990.
- 15-methyl-3-hydroxy-hexa-decanoyl-ACP → 15-methyl-trans-hexa-dec-2-enoyl-ACP + H2O in the cytosol. 15-methyl-3-hydroxy-hexa-decanoyl-ACP hydro-lyase (EC 4.2.1.59), no gene assigned.
- 15-methyl-trans-hexa-dec-2-enoyl-ACP + H+ + NADH → 15-methyl-hexa-decanoyl-ACP + NAD+ in the cytosol. 15-methyl-trans-hexa-dec-2-enoyl-ACPNAD+ oxidoreductase (A-specific) (EC 1.3.1.9), encoded by AX02_RS12695.
- 12-methyl-tridecanoyl-ACP + H+ + Malonyl-[acyl-carrier protein] → 14-methyl-3-oxo-pentadecanoyl-ACP + acyl carrier protein + CO2 in the cytosol. 12-methyl-tridecanoyl-ACPmalonyl-[acyl-carrier-protein] C-acyltransferase (decarboxylating) (EC 2.3.1.41), encoded by AX02_RS09980 and AX02_RS10000.
- 14-methyl-3-oxo-pentadecanoyl-ACP + H+ + NADPH ⇌ 14-methyl-3-hydroxy-pentadecanoyl-ACP + NADP+ in the cytosol. 14-methyl-3-oxo-pentadecanoyl-ACPNADP+ oxidoreductase (EC 1.1.1.100), encoded by AX02_RS09990.
- 2-methylpropionyl-ACP,isobutyryl-ACP + H+ + Malonyl-[acyl-carrier protein] → 4-methyl-3-oxo-pentanoyl-ACP + acyl carrier protein + CO2 in the cytosol. 2-methylpropionyl-ACPmalonyl-[acyl-carrier-protein] C-acyltransferase (decarboxylating) (EC 2.3.1.41), encoded by AX02_RS10000 and AX02_RS09980.
- 4-methyl-3-oxo-pentanoyl-ACP + H+ + NADPH ⇌ 4-methyl-3-hydroxy-pentanoyl-ACP + NADP+ in the cytosol. 4-methyl-3-oxo-pentanoyl-ACPNADP+ oxidoreductase (EC 1.1.1.100), encoded by AX02_RS09990.
- 3-methylbutanoyl-ACP,isovaleryl-ACP + H+ + Malonyl-[acyl-carrier protein] → 5-methyl-3-oxo-hexanoyl-ACP + acyl carrier protein + CO2 in the cytosol. 3-methylbutanoyl-ACPmalonyl-[acyl-carrier-protein] C-acyltransferase (decarboxylating) (EC 2.3.1.41), encoded by AX02_RS09980 and AX02_RS10000.
- 5-methyl-3-oxo-hexanoyl-ACP + H+ + NADPH ⇌ 5-methyl-3-hydroxy-hexanoyl-ACP + NADP+ in the cytosol. 5-methyl-3-oxo-hexanoyl-ACPNADP+ oxidoreductase (EC 1.1.1.100), encoded by AX02_RS09990.
- 5-methyl-3-hydroxy-hexanoyl-ACP → 5-methyl-trans-hex-2-enoyl-ACP + H2O in the cytosol. 5-methyl-3-hydroxy-hexanoyl-ACP hydro-lyase (EC 4.2.1.59), no gene assigned.
- 5-methyl-trans-hex-2-enoyl-ACP + H+ + NADH → 5-methyl-hexanoyl-ACP + NAD+ in the cytosol. 5-methyl-trans-hex-2-enoyl-ACPNAD+ oxidoreductase (A-specific) (EC 1.3.1.9), encoded by AX02_RS12695.
- 5-methyl-hexanoyl-ACP + H+ + Malonyl-[acyl-carrier protein] → 7-methyl-3-oxo-octanoyl-ACP + acyl carrier protein + CO2 in the cytosol. 5-methyl-hexanoyl-ACPmalonyl-[acyl-carrier-protein] C-acyltransferase (decarboxylating) (EC 2.3.1.41), encoded by AX02_RS09980 and AX02_RS10000.
- 7-methyl-3-oxo-octanoyl-ACP + H+ + NADPH ⇌ 7-methyl-3-hydroxy-octanoyl-ACP + NADP+ in the cytosol. 7-methyl-3-oxo-octanoyl-ACPNADP+ oxidoreductase (EC 1.1.1.100), encoded by AX02_RS09990.
- 7-methyl-3-hydroxy-octanoyl-ACP → 7-methyl-trans-oct-2-enoyl-ACP + H2O in the cytosol. 7-methyl-3-hydroxy-octanoyl-ACP hydro-lyase (EC 4.2.1.59), no gene assigned.
- 7-methyl-trans-oct-2-enoyl-ACP + H+ + NADH → 7-methyl-octanoyl-ACP + NAD+ in the cytosol. 7-methyl-trans-oct-2-enoyl-ACPNAD+ oxidoreductase (A-specific) (EC 1.3.1.9), encoded by AX02_RS12695.
- 7-methyl-octanoyl-ACP + H+ + Malonyl-[acyl-carrier protein] → 9-methyl-3-oxo-decanoyl-ACP + acyl carrier protein + CO2 in the cytosol. 7-methyl-octanoyl-ACPmalonyl-[acyl-carrier-protein] C-acyltransferase (decarboxylating) (EC 2.3.1.41), encoded by AX02_RS09980 and AX02_RS10000.
- 9-methyl-3-oxo-decanoyl-ACP + H+ + NADPH ⇌ 9-methyl-3-hydroxy-decanoyl-ACP + NADP+ in the cytosol. 9-methyl-3-oxo-decanoyl-ACPNADP+ oxidoreductase (EC 1.1.1.100), encoded by AX02_RS09990.
- 9-methyl-3-hydroxy-decanoyl-ACP → 9-methyl-trans-dec-2-enoyl-ACP + H2O in the cytosol. 9-methyl-3-hydroxy-decanoyl-ACP hydro-lyase (EC 4.2.1.59), no gene assigned.
- 9-methyl-trans-dec-2-enoyl-ACP + H+ + NADH → 9-methyl-decanoyl-ACP + NAD+ in the cytosol. 9-methyl-trans-dec-2-enoyl-ACPNAD+ oxidoreductase (A-specific) (EC 1.3.1.9), encoded by AX02_RS12695.
- 9-methyl-decanoyl-ACP + H+ + Malonyl-[acyl-carrier protein] → 11-methyl-3-oxo-dodecanoyl-ACP + acyl carrier protein + CO2 in the cytosol. 9-methyl-decanoyl-ACPmalonyl-[acyl-carrier-protein] C-acyltransferase (decarboxylating) (EC 2.3.1.41), encoded by AX02_RS09980 and AX02_RS10000.
- 11-methyl-3-oxo-dodecanoyl-ACP + H+ + NADPH ⇌ 11-methyl-3-hydroxy-dodecanoyl-ACP + NADP+ in the cytosol. 11-methyl-3-oxo-dodecanoyl-ACPNADP+ oxidoreductase (EC 1.1.1.100), encoded by AX02_RS09990.
- 11-methyl-3-hydroxy-dodecanoyl-ACP → 11-methyl-trans-dodec-2-enoyl-ACP + H2O in the cytosol. 11-methyl-3-hydroxy-dodecanoyl-ACP hydro-lyase (EC 4.2.1.59), no gene assigned.
- 11-methyl-trans-dodec-2-enoyl-ACP + H+ + NADH → 11-methyl-dodecanoyl-ACP + NAD+ in the cytosol. 11-methyl-trans-dodec-2-enoyl-ACPNAD+ oxidoreductase (A-specific) (EC 1.3.1.9), encoded by AX02_RS12695.
- 2-methylbutanoyl-ACP,2-methylbutyryl-ACP + H+ + Malonyl-[acyl-carrier protein] → 4-methyl-3-oxo-hexanoyl-ACP + acyl carrier protein + CO2 in the cytosol. 4-methyl-3-oxo-hexanoyl-ACPmalonyl-[acyl-carrier-protein] C-acyltransferase (decarboxylating) (EC 2.3.1.41), encoded by AX02_RS09980 and AX02_RS10000.
- 4-methyl-3-oxo-hexanoyl-ACP + H+ + NADPH ⇌ 4-methyl-3-hydroxy-hexanoyl-ACP + NADP+ in the cytosol. 4-methyl-3-oxo-hexanoyl-ACPNADP+ oxidoreductase (EC 1.1.1.100), encoded by AX02_RS09990.
- 4-methyl-3-hydroxy-hexanoyl-ACP → 4-methyl-trans-hex-2-enoyl-ACP + H2O in the cytosol. 4-methyl-3-hydroxy-hexanoyl-ACP hydro-lyase (EC 4.2.1.59), no gene assigned.
- 4-methyl-trans-hex-2-enoyl-ACP + H+ + NADH → 4-methyl-hexanoyl-ACP + NAD+ in the cytosol. 4-methyl-trans-hex-2-enoyl-ACPNAD+ oxidoreductase (A-specific) (EC 1.3.1.9), encoded by AX02_RS12695.
- 4-methyl-hexanoyl-ACP + H+ + Malonyl-[acyl-carrier protein] → 6-methyl-3-oxo-octanoyl-ACP + acyl carrier protein + CO2 in the cytosol. 4-methyl-hexanoyl-ACPmalonyl-[acyl-carrier-protein] C-acyltransferase (decarboxylating) (EC 2.3.1.41), encoded by AX02_RS09980 and AX02_RS10000.
- 6-methyl-3-oxo-octanoyl-ACP + H+ + NADPH ⇌ 6-methyl-3-hydroxy-octanoyl-ACP + NADP+ in the cytosol. 6-methyl-3-oxo-octanoyl-ACPNADP+ oxidoreductase (EC 1.1.1.100), encoded by AX02_RS09990.
- 6-methyl-3-hydroxy-octanoyl-ACP → 6-methyl-trans-oct-2-enoyl-ACP + H2O in the cytosol. 6-methyl-3-hydroxy-octanoyl-ACP hydro-lyase (EC 4.2.1.59), no gene assigned.
- 6-methyl-trans-oct-2-enoyl-ACP + H+ + NADH → 6-methyl-octanoyl-ACP + NAD+ in the cytosol. 6-methyl-trans-oct-2-enoyl-ACPNAD+ oxidoreductase (A-specific) (EC 1.3.1.9), encoded by AX02_RS12695.
- 6-methyl-octanoyl-ACP + H+ + Malonyl-[acyl-carrier protein] → 8-methyl-3-oxo-decanoyl-ACP + acyl carrier protein + CO2 in the cytosol. 6-methyl-octanoyl-ACPmalonyl-[acyl-carrier-protein] C-acyltransferase (decarboxylating) (EC 2.3.1.41), encoded by AX02_RS09980 and AX02_RS10000.
- 8-methyl-3-oxo-decanoyl-ACP + H+ + NADPH ⇌ 8-methyl-3-hydroxy-decanoyl-ACP + NADP+ in the cytosol. 8-methyl-3-oxo-decanoyl-ACPNADP+ oxidoreductase (EC 1.1.1.100), encoded by AX02_RS09990.
- 8-methyl-3-hydroxy-decanoyl-ACP → 8-methyl-trans-dec-2-enoyl-ACP + H2O in the cytosol. 8-methyl-3-hydroxy-decanoyl-ACP hydro-lyase (EC 4.2.1.59), no gene assigned.
- 8-methyl-trans-dec-2-enoyl-ACP + H+ + NADH → 8-methyl-decanoyl-ACP + NAD+ in the cytosol. 8-methyl-trans-dec-2-enoyl-ACPNAD+ oxidoreductase (A-specific) (EC 1.3.1.9), encoded by AX02_RS12695.
- 8-methyl-decanoyl-ACP + H+ + Malonyl-[acyl-carrier protein] → 10-methyl-3-oxo-dodecanoyl-ACP + acyl carrier protein + CO2 in the cytosol. 8-methyl-decanoyl-ACPmalonyl-[acyl-carrier-protein] C-acyltransferase (decarboxylating) (EC 2.3.1.41), encoded by AX02_RS09980 and AX02_RS10000.
- 10-methyl-3-oxo-dodecanoyl-ACP + H+ + NADPH ⇌ 10-methyl-3-hydroxy-dodecanoyl-ACP + NADP+ in the cytosol. 10-methyl-3-oxo-dodecanoyl-ACPNADP+ oxidoreductase (EC 1.1.1.100), encoded by AX02_RS09990.
- 10-methyl-3-hydroxy-dodecanoyl-ACP → 10-methyl-trans-dodec-2-enoyl-ACP + H2O in the cytosol. 10-methyl-3-hydroxy-dodecanoyl-ACP hydro-lyase (EC 4.2.1.59), no gene assigned.
- 10-methyl-trans-dodec-2-enoyl-ACP + H+ + NADH → 10-methyl-dodecanoyl-ACP + NAD+ in the cytosol. 10-methyl-trans-dodec-2-enoyl-ACPNAD+ oxidoreductase (A-specific) (EC 1.3.1.9), encoded by AX02_RS12695.
- 4-methyl-pentanoyl-ACP + H+ + Malonyl-[acyl-carrier protein] → 6-methyl-3-oxo-heptanoyl-ACP + acyl carrier protein + CO2 in the cytosol. 4-methyl-pentanoyl-ACPmalonyl-[acyl-carrier-protein] C-acyltransferase (decarboxylating) (EC 2.3.1.41), encoded by AX02_RS10000 and AX02_RS09980.
- 6-methyl-3-oxo-heptanoyl-ACP + H+ + NADPH ⇌ 6-methyl-3-hydroxy-heptanoyl-ACP + NADP+ in the cytosol. 6-methyl-3-oxo-heptanoyl-ACPNADP+ oxidoreductase (EC 1.1.1.100), encoded by AX02_RS09990.
- Butyryl-ACP (n-C4:0ACP) + H+ + Malonyl-[acyl-carrier protein] → 3-Oxohexanoyl-[acyl-carrier protein] + acyl carrier protein + CO2 in the cytosol. 3-oxoacyl-[acyl-carrier-protein] synthase (n-C6:0) (EC 2.3.1.41), encoded by (AX02_RS09980 and AX02_RS10000) or AX02_RS16675.
- 3-Oxohexanoyl-[acyl-carrier protein] + H+ + NADPH ⇌ (R)-3-Hydroxyhexanoyl-[acyl-carrier protein] + NADP+ in the cytosol. 3-oxoacyl-[acyl-carrier-protein] reductase (n-C6:0) (EC 1.1.1.100), encoded by AX02_RS09990.
- (R)-3-Hydroxyhexanoyl-[acyl-carrier protein] → H2O + trans-Hex-2-enoyl-[acyl-carrier protein] in the cytosol. 3-hydroxyacyl-[acyl-carrier-protein] dehydratase (n-C6:0) (EC 4.2.1.59), no gene assigned.
- H+ + NADH + trans-Hex-2-enoyl-[acyl-carrier protein] → Hexanoyl-ACP (n-C6:0ACP) + NAD+ in the cytosol. enoyl-[acyl-carrier-protein] reductase (NADH) (n-C6:0) (EC 1.3.1.9), encoded by AX02_RS12695.
- H+ + Hexanoyl-ACP (n-C6:0ACP) + Malonyl-[acyl-carrier protein] → 3-Oxooctanoyl-[acyl-carrier protein] + acyl carrier protein + CO2 in the cytosol. 3-oxoacyl-[acyl-carrier-protein] synthase (n-C8:0) (EC 2.3.1.41), encoded by (AX02_RS10000 and AX02_RS09980) or AX02_RS16675.
- 3-Oxooctanoyl-[acyl-carrier protein] + H+ + NADPH ⇌ (R)-3-Hydroxyoctanoyl-[acyl-carrier protein] + NADP+ in the cytosol. 3-oxoacyl-[acyl-carrier-protein] reductase (n-C8:0) (EC 1.1.1.100), encoded by AX02_RS09990.
- (R)-3-Hydroxyoctanoyl-[acyl-carrier protein] → H2O + trans-Oct-2-enoyl-[acyl-carrier protein] in the cytosol. 3-hydroxyacyl-[acyl-carrier-protein] dehydratase (n-C8:0) (EC 4.2.1.59), no gene assigned.
- H+ + NADH + trans-Oct-2-enoyl-[acyl-carrier protein] → NAD+ + Octanoyl-ACP (n-C8:0ACP) in the cytosol. enoyl-[acyl-carrier-protein] reductase (NADH) (n-C8:0) (EC 1.3.1.9), encoded by AX02_RS12695.
- 6-methyl-heptanoyl-ACP + H+ + Malonyl-[acyl-carrier protein] → 8-methyl-3-oxo-nonanoyl-ACP + acyl carrier protein + CO2 in the cytosol. 6-methyl-heptanoyl-ACPmalonyl-[acyl-carrier-protein] C-acyltransferase (decarboxylating) (EC 2.3.1.41), encoded by AX02_RS10000 and AX02_RS09980.
- 8-methyl-3-oxo-nonanoyl-ACP + H+ + NADPH ⇌ 8-methyl-3-hydroxy-nonanoyl-ACP + NADP+ in the cytosol. 8-methyl-3-oxo-nonanoyl-ACPNADP+ oxidoreductase (EC 1.1.1.100), encoded by AX02_RS09990.
- 8-methyl-nonanoyl-ACP + H+ + Malonyl-[acyl-carrier protein] → 10-methyl-3-oxo-undecanoyl-ACP + acyl carrier protein + CO2 in the cytosol. 8-methyl-nonanoyl-ACPmalonyl-[acyl-carrier-protein] C-acyltransferase (decarboxylating) (EC 2.3.1.41), encoded by AX02_RS10000 and AX02_RS09980.
- 10-methyl-3-oxo-undecanoyl-ACP + H+ + NADPH ⇌ 10-methyl-3-hydroxy-undecanoyl-ACP + NADP+ in the cytosol. 10-methyl-3-oxo-undecanoyl-ACPNADP+ oxidoreductase (EC 1.1.1.100), encoded by AX02_RS09990.
- Acetyl-ACP + H+ + Malonyl-[acyl-carrier protein] → acyl carrier protein + Acetoacetyl-ACP + CO2 in the cytosol. beta-ketoacyl-ACP synthase (EC 2.3.1.41), encoded by (AX02_RS10000 and AX02_RS09980) or AX02_RS16675.
- Acetoacetyl-ACP + H+ + NADPH ⇌ (3R)-3-Hydroxyacyl-[acyl-carrier protein] + NADP+ in the cytosol. 3-oxoacyl-[acyl-carrier-protein] reductase (n-C4:0) (EC 1.1.1.100), encoded by AX02_RS09990.
- (3R)-3-Hydroxyacyl-[acyl-carrier protein] → But-2-enoyl-[acyl-carrier protein] + H2O in the cytosol. 3-hydroxyacyl-[acyl-carrier-protein] dehydratase (n-C4:0) (EC 4.2.1.59), no gene assigned.
- But-2-enoyl-[acyl-carrier protein] + H+ + NADH → Butyryl-ACP (n-C4:0ACP) + NAD+ in the cytosol. enoyl-[acyl-carrier-protein] reductase (NADH) (n-C4:0) (EC 1.3.1.9), encoded by AX02_RS12695.
- 12-methyl-trans-tridec-2-enoyl-ACP + H+ + NADH → 12-methyl-tridecanoyl-ACP + NAD+ in the cytosol. 12-methyl-trans-tridec-2-enoyl-ACPNAD+ oxidoreductase (A-specific) (EC 1.3.1.9), encoded by AX02_RS12695.
- 14-methyl-trans-pentadec-2-enoyl-ACP + H+ + NADH → 14-methyl-pentadecanoyl-ACP + NAD+ in the cytosol. 14-methyl-trans-pentadec-2-enoyl-ACPNAD+ oxidoreductase (A-specific) (EC 1.3.1.9), encoded by AX02_RS12695.
- 4-methyl-trans-pent-2-enoyl-ACP + H+ + NADH → 4-methyl-pentanoyl-ACP + NAD+ in the cytosol. 4-methyl-trans-pent-2-enoyl-ACPNAD+ oxidoreductase (A-specific) (EC 1.3.1.9), encoded by AX02_RS12695.
- 6-methyl-trans-hept-2-enoyl-ACP + H+ + NADH → 6-methyl-heptanoyl-ACP + NAD+ in the cytosol. 6-methyl-trans-hept-2-enoyl-ACPNAD+ oxidoreductase (A-specific) (EC 1.3.1.9), encoded by AX02_RS12695.
- 8-methyl-trans-non-2-enoyl-ACP + H+ + NADH → 8-methyl-nonanoyl-ACP + NAD+ in the cytosol. 8-methyl-trans-non-2-enoyl-ACPNAD+ oxidoreductase (A-specific) (EC 1.3.1.9), encoded by AX02_RS12695.
- 2-Methylprop-2-enoyl-CoA + H2O → (S)-3-Hydroxyisobutyryl-CoA in the cytosol. 3-hydroxyacyl-CoA dehydratase (3-hydroxyisobutyryl-CoA) (EC 4.2.1.17), encoded by AX02_RS16725 or AX02_RS00540.
- 2-methylcrotonoyl-CoA(4-) + H2O ⇌ (2S,3S)-3-hydroxy-2-methylbutanoyl-CoA(4-) in the cytosol. 2-Methylprop-2-enoyl-CoA (2-Methylbut-2-enoyl-CoA) (EC 4.2.1.17), encoded by AX02_RS16725 or AX02_RS00540.
- (2S,3S)-3-hydroxy-2-methylbutanoyl-CoA(4-) + NAD+ ⇌ 2-methylacetoacetyl-CoA(4-) + H+ + NADH in the cytosol. 3-hydroxyacyl-CoA dehydrogenase (2-Methylacetoacetyl-CoA) (EC 1.1.1.35), encoded by (unknown gene and (AX02_RS16725 or AX02_RS00540)) or (AX02_RS00540 or AX02_RS16725).
- ATP + CoA + tetradecanoate (n-C14:0) → AMP + Diphosphate + Tetradecanoyl-CoA (n-C14:0CoA) in the cytosol. Fatty-Acid- Coenzyme A Ligase (Tetradecanoate) (EC 6.2.1.3), encoded by AX02_RS13355 or WP_000758418.1.
- ATP + CoA + Hexadecanoate (n-C16:0) → AMP + Palmitoyl-CoA (n-C16:0CoA) + Diphosphate in the cytosol. C160 Fatty Acid Activation (EC 6.2.1.3), encoded by AX02_RS13355 or WP_000758418.1.
- ATP + CoA + Hexadecenoate (n-C16:1) ⇌ AMP + Hexadecenoyl-CoA (n-C16:1CoA) + Diphosphate in the cytosol. Fatty-Acid- Coenzyme A Ligase (Hexadecenoate), encoded by AX02_RS13355 or WP_000758418.1.
- ATP + CoA + octadecanoate (n-C18:0) → AMP + Diphosphate + Stearoyl-CoA (n-C18:0CoA) in the cytosol. C180 Fatty Acid Activation (EC 6.2.1.3), encoded by WP_000758418.1 or AX02_RS13355.
- ATP + CoA + octadecenoate (n-C18:1) → AMP + Octadecenoyl-CoA (n-C18:1CoA) + Diphosphate in the cytosol. C181 Fatty Acid Activation (EC 6.2.1.3), encoded by AX02_RS13355 or WP_000758418.1.
- ATP + CoA + Fatty acid (Anteiso-C15:0) ⇌ fa4coa,Anteiso-C15:0 CoA Anteisopentadecanoyl-CoA + AMP + Diphosphate in the cytosol. fatty-acid--CoA ligase (ANTEISO15) (EC 6.2.1.3), encoded by WP_000758418.1 or AX02_RS13355.
- ATP + CoA + Fatty acid (Anteiso-C17:0) ⇌ fa12coa,Anteiso-C17:0 CoA Anteisoheptadecanoyl-CoA + AMP + Diphosphate in the cytosol. fatty-acid--CoA ligase (ANTEISO17) (EC 6.2.1.3), encoded by AX02_RS13355 or WP_000758418.1.
- ATP + CoA + Fatty acid (Iso-C14:0) ⇌ AMP + fa1coa,Iso-C14:0 CoA Isotetradecanoyl-CoA + Diphosphate in the cytosol. fatty-acid--CoA ligase (ISO14) (EC 6.2.1.3), encoded by AX02_RS13355 or WP_000758418.1.
- ATP + CoA + Fatty acid (Iso-C15:0) ⇌ AMP + fa3coa,Iso-C15:0 CoA Isopentadecanoyl-CoA + Diphosphate in the cytosol. fatty-acid--CoA ligase (ISO15) (EC 6.2.1.3), encoded by AX02_RS13355 or WP_000758418.1.
- ATP + CoA + Fatty acid (iso-C16:0) ⇌ AMP + fa6coa,Iso-C16:0 CoA Isohexadecanoyl-CoA + Diphosphate in the cytosol. fatty-acid--CoA ligase (ISO16) (EC 6.2.1.3), encoded by WP_000758418.1 or AX02_RS13355.
- ATP + CoA + Fatty acid (Iso-C17:0) ⇌ AMP + fa11coa, Iso-C17:0 CoA Isoheptadecanoyl-CoA + Diphosphate in the cytosol. fatty-acid--CoA ligase (ISO17) (EC 6.2.1.3), encoded by AX02_RS13355 or WP_000758418.1.
- Acetoacetyl-CoA + H+ + NADH ⇌ (S)-3-hydroxybutanoyl-CoA(4-) + NAD+ in the cytosol. 3-hydroxyacyl-CoA dehydrogenase (acetoacetyl-CoA) (EC 1.1.1.35), encoded by ((AX02_RS00540 or AX02_RS16725) and unknown gene) or (AX02_RS00540 or AX02_RS16725).
- (S)-3-hydroxybutanoyl-CoA(4-) ⇌ crotonoyl-CoA(4-) + H2O in the cytosol. 3-hydroxyacyl-CoA dehydratase (3-hydroxybutanoyl-CoA) (EC 4.2.1.17), encoded by AX02_RS00540 or AX02_RS16725.
- 3-Oxohexanoyl-CoA + H+ + NADH ⇌ (S)-3-Hydroxyhexanoyl-CoA + NAD+ in the cytosol. 3-hydroxyacyl-CoA dehydrogenase (3-oxohexanoyl-CoA) (EC 1.1.1.35), encoded by ((AX02_RS16725 or AX02_RS00540) and unknown gene) or (AX02_RS16725 or AX02_RS00540).
- 3-Oxooctanoyl-CoA + H+ + NADH ⇌ (S)-3-Hydroxyoctanoyl-CoA + NAD+ in the cytosol. 3-hydroxyacyl-CoA dehydrogenase (3-oxooctanoyl-CoA) (EC 1.1.1.35), encoded by (unknown gene and (AX02_RS00540 or AX02_RS16725)) or (AX02_RS16725 or AX02_RS00540).
- (S)-3-Hydroxyoctanoyl-CoA ⇌ H2O + trans-Oct-2-enoyl-CoA in the cytosol. 3-hydroxyacyl-CoA dehydratase (3-hydroxyoctanoyl-CoA) (EC 4.2.1.17), encoded by AX02_RS16725 or AX02_RS00540.
- 3-Oxodecanoyl-CoA + H+ + NADH ⇌ (S)-3-Hydroxydecanoyl-CoA + NAD+ in the cytosol. 3-hydroxyacyl-CoA dehydrogenase (3-oxodecanoyl-CoA) (EC 1.1.1.35), encoded by (unknown gene and (AX02_RS00540 or AX02_RS16725)) or (AX02_RS00540 or AX02_RS16725).
- (S)-3-Hydroxydecanoyl-CoA ⇌ trans-Dec-2-enoyl-CoA + H2O in the cytosol. 3-hydroxyacyl-CoA dehydratase (3-hydroxydecanoyl-CoA) (EC 4.2.1.17), encoded by AX02_RS00540 or AX02_RS16725.
- 3-Oxododecanoyl-CoA + H+ + NADH ⇌ (S)-3-Hydroxydodecanoyl-CoA + NAD+ in the cytosol. 3-hydroxyacyl-CoA dehydrogenase (3-oxododecanoyl-CoA) (EC 1.1.1.35), encoded by (unknown gene and (AX02_RS00540 or AX02_RS16725)) or (AX02_RS00540 or AX02_RS16725).
- (S)-3-Hydroxydodecanoyl-CoA ⇌ trans-Dodec-2-enoyl-CoA + H2O in the cytosol. 3-hydroxyacyl-CoA dehydratase (3-hydroxydodecanoyl-CoA) (EC 4.2.1.17), encoded by AX02_RS00540 or AX02_RS16725.
- 3-Oxotetradecanoyl-CoA + H+ + NADH ⇌ (S)-3-Hydroxytetradecanoyl-CoA + NAD+ in the cytosol. 3-hydroxyacyl-CoA dehydrogenase (3-oxotetradecanoyl-CoA) (EC 1.1.1.35), encoded by ((AX02_RS00540 or AX02_RS16725) and unknown gene) or (AX02_RS16725 or AX02_RS00540).
- (S)-3-Hydroxytetradecanoyl-CoA ⇌ H2O + trans-Tetradec-2-enoyl-CoA in the cytosol. 3-hydroxyacyl-CoA dehydratase (3-hydroxytetradecanoyl-CoA) (EC 4.2.1.17), encoded by AX02_RS00540 or AX02_RS16725.
- 3-oxopalmitoyl-CoA(4-) + H+ + NADH ⇌ (S)-3-Hydroxyhexadecanoyl-CoA + NAD+ in the cytosol. 3-hydroxyacyl-CoA dehydrogenase (3-oxohexadecanoyl-CoA) (EC 1.1.1.35), encoded by ((AX02_RS00540 or AX02_RS16725) and unknown gene) or (AX02_RS00540 or AX02_RS16725).
- (S)-3-Hydroxyhexadecanoyl-CoA ⇌ H2O + trans-Hexadec-2-enoyl-CoA in the cytosol. 3-hydroxyacyl-CoA dehydratase (3-hydroxyhexadecanoyl-CoA) (EC 4.2.1.17), encoded by AX02_RS00540 or AX02_RS16725.
- (3S)-3-Hydroxyadipyl-CoA + NAD+ → H+ + NADH + 3-Oxoadipyl-CoA in the cytosol. 3-hydroxyadipyl-CoA dehydrogenase (NADH) (EC 1.1.1.35), encoded by ((AX02_RS00540 or AX02_RS16725) and unknown gene) or (AX02_RS16725 or AX02_RS00540).
- docosanoylcoa + H2O ⇌ CoA + Behenic acid + H+ in the cytosol. Palmitoyl Coenzyme A Hydrolase, encoded by AX02_RS15700 or WP_000425488.1.
- H2O + tetracosanoyl-CoA (n-C24:0CoA) ⇌ CoA + H+ + lignocerate in the cytosol. Palmitoyl Coenzyme A Hydrolase (EC 3.1.2.2), encoded by AX02_RS15700 or WP_000425488.1.
- H2O + nervonyl coenzyme A ⇌ CoA + H+ + nervonate in the cytosol. RE3237, encoded by WP_000425488.1 or AX02_RS15700.
- 11-cis-eicosenoyl-CoA + H2O ⇌ Eicosenoic acid + CoA + H+ in the cytosol. RE3238, encoded by WP_000425488.1 or AX02_RS15700.
- cis-13-docosenoyl-CoA + H2O ⇌ CoA + docosenoic acid (C22:1) + H+ in the cytosol. RE3239, encoded by AX02_RS15700 or WP_000425488.1.

Genes: AX02_RS09990, AX02_RS09980, AX02_RS10000, AX02_RS16675, AX02_RS12695, AX02_RS00540, AX02_RS16725, AX02_RS13355, WP_000758418.1, AX02_RS15700, WP_000425488.1

Subsystem: Fatty acid synthesis